Streptococcus_pneumoniae_R6_SEED_model (yw595/SEED): NAD and NADP cofactor biosynthesis global
Organism: Streptococcus pneumoniae R6
7 reactions and 7 genes.

- H2O + ADPribose → AMP + ribose-5-phosphate in the cytosol. ADPribose ribophosphohydrolase (EC 3.6.1.13), encoded by peg.892.
- ATP + NAD ⇌ NADP + ADP in the cytosol. ATP:NAD+ 2'-phosphotransferase (EC 2.7.1.23), encoded by peg.1005.
- H2O + Nicotinamide → NH3 + Niacin in the cytosol. Nicotinamide amidohydrolase (EC 3.5.1.19, 3.5.1.4), encoded by peg.1437.
- PPi + Nicotinate ribonucleotide ⇌ H+ + PRPP + Niacin in the cytosol. Nicotinate D-ribonucleotide:pyrophosphate phosphoribosyltransferase (EC 2.4.2.11), encoded by peg.1276.
- 2 H+ + PRPP + Quinolinate → CO2 + PPi + Nicotinate ribonucleotide in the cytosol. Nicotinate-nucleotide:pyrophosphate phosphoribosyltransferase (EC 2.4.2.19), encoded by peg.2093.
- ATP + Nicotinate ribonucleotide ⇌ PPi + Deamido-NAD in the cytosol. ATP:nicotinamide-nucleotide adenylyltransferase (EC 2.7.7.18), encoded by peg.1590.
- ATP + NH3 + Deamido-NAD → NAD + PPi + AMP in the cytosol. Deamino-NAD+:ammonia ligase (AMP-forming) (EC 6.3.1.5, 6.3.5.1), encoded by peg.1275.

Genes: peg.1276, peg.892, peg.2093, peg.1275, peg.1005, peg.1590, peg.1437